One subsystem of L_lactis_310 (DriesClose/Validation-PaRMMoSaHN), a genome-scale metabolic model of an organism or community that the file does not name: 3 reactions.

1. Acetate:CoA ligase (AMP-forming), EC 6.2.1.1
   ATP + CoA + Acetate → PPi + H+ + AMP + Acetyl-CoA  (cytosol)

2. ATP:acetate adenylyltransferase, EC 6.2.1.1
   ATP + Acetate → PPi + Acetyl adenylate  (cytosol)

3. acetyl adenylate:CoA acetyltransferase, EC 6.2.1.1
   CoA + Acetyl adenylate → H+ + AMP + Acetyl-CoA  (cytosol)

Subsystem: lupulone and humulone biosynthesis